AGORA2 Lactobacillus plantarum JDM1: Citric acid cycle
Organism: Lactobacillus plantarum JDM1
6 reactions and 7 genes.
Reactions are grouped by the subsystem they have in other AGORA2 strains.

- Citrate => Acetate + Oxaloacetate in the cytoplasm. Citrate Lyase (EC 4.1.3.6), encoded by 644042.15.peg.931 or 644042.15.peg.930 or 644042.15.peg.932.
- ATP + Oxaloacetate => ADP + CO2 + Phosphoenolpyruvate in the cytoplasm. phosphoenolpyruvate carboxykinase (EC 4.1.1.49), encoded by 644042.3.2750_20.peg.
- Fumarate + Ubiquinol-8 => Ubiquinone-8 + Succinate in the cytoplasm. fumarate reductase (EC 1.3.99.1), no gene assigned.
- Fumarate + H2O <=> L-malate in the cytoplasm. Fumarase (EC 4.2.1.2), encoded by 644042.3.917_36.peg.
- L-malate + NAD+ => CO2 + NADH + Pyruvate in the cytoplasm. malic enzyme (NAD) (EC 1.1.1.38), encoded by 644042.15.peg.939.
- ATP + Bicarbonate + Pyruvate => ADP + H+ + Oxaloacetate + phosphate in the cytoplasm. pyruvate carboxylase (EC 6.4.1.1), encoded by 644042.15.peg.1838.

Genes: 644042.15.peg.931, 644042.15.peg.930, 644042.15.peg.932, 644042.3.917_36.peg, 644042.15.peg.939, 644042.15.peg.1838, 644042.3.2750_20.peg